One subsystem of SRR9220450.asm1 (Gibbons-Lab/2021_microbiome_course_data), a genome-scale metabolic model of an organism or community that the file does not name: 8 reactions and 14 genes.
The model file names no subsystems; reactions are grouped by the subsystem or pathway that their identifiers have in BiGG, VMH, KEGG or MetaCyc, so a group may be only a fragment of its pathway.

1. A6PAG
   ATP + D-Galactose → ADP + D-Galactose 6-phosphate + H+  (cytosol)
   Genes: k141_92_93

2. CD6P
   CTP + D-Fructose 6-phosphate → CDP + D-Fructose 1,6-bisphosphate + H+  (cytosol)
   Genes: k141_71_47

3. D Fructose 1 phosphate D glyceraldehyde 3 phosphate lyase, EC 4.1.2.13
   D-Fructose 1-phosphate ⇌ Dihydroxyacetone phosphate + D-Glyceraldehyde  (cytosol)
   Genes: k141_110_127 or k141_118_228 or k141_96_158

4. ID6P
   D-Fructose 6-phosphate + ITP → D-Fructose 1,6-bisphosphate + H+ + IDP  (cytosol)
   Genes: k141_71_47

5. Mannose 1 phosphate guanylyltransferase, EC 2.7.7.13
   GTP + H+ + D-Mannose 1-phosphate → GDP-D-mannose + Diphosphate  (cytosol)
   Genes: k141_26_103 or k141_44_9 or k141_96_201 or k141_96_211

6. L-rhamnose transport via proton symport
   H+ [extracellular space] + L-Rhamnose [extracellular space] → H+ [cytosol] + L-Rhamnose [cytosol]
   Genes: k141_60_196

7. D sorbitol dehydrogenase  D fructose producing, EC 1.1.1.14, 1.1.1.15
   NAD+ + D-Sorbitol → D-Fructose + H+ + NADH  (cytosol)
   Genes: k141_118_189 or k141_30_69 or k141_60_195 or k141_60_197

8. UTP:D-fructose-6-phosphate 1-phosphotransferase EC:2.7.1.11
   D-Fructose 6-phosphate + UTP → D-Fructose 1,6-bisphosphate + H+ + UDP  (cytosol)
   Genes: k141_71_47

Subsystem: Fructose and mannose metabolism